# Cardiolipin Biosynthesis CL(10:0/14:0/16:1(9Z)/30:0) (SMP0003332, PW004130)

Organism: Saccharomyces cerevisiae
Category: Metabolite Pathway / Metabolic

## Summary
The biosynthesis of cardiolipin (CL) begins in the endoplasmic reticulum. Glycerone phosphate interacts with an NADPH resulting in the release of NADP and glycerol 3-phosphate. Glycerol 3-phosphate reacts with glycerol-3-phosphate O-acyltransferase resulting in the release of 1-acyl-sn-glycerol 3-phosphate (lysophosphatidic acid or LysoPA). The resulting compound reacts with an acyl-CoA via lysophosphatidate acyltransferase, resulting in the release of a phosphatidic acid (PA or 1,2-diacyl-sn-glycerol 3-phosphate). Phosphatidic acid is transported to the mitochondrial outer membrane. Once in, it gets transported into the mitochondrial inner membrane. The phosphatidic acid reacts with cytidine triphosphate through a phosphatidate cytidyltransferase resulting in the release of a CDP-diacylglycerol (CDP-DG). The resulting compound reacts with a glycerol 3-phosphate through a CDP-diacylglycerol-glycerol-3-phosphate 3-phosphatidyltransferase resulting in the release of cytidine monophosphate and phosphatidylglycerophosphate (PGP). PGP reacts with phosphatidylglycerophosphatase GEP4 resulting in the release of phosphatidylglycerol (PG). PG reacts with a CDP-DG through a cardiolipin synthase resulting in the release of CL and cytidine monophosphate. Cardiolipin remodelling begins with the removal of an acyl chain to form 1-monolysocardiolipin (1-MLCL) via the lipase Cld1p. This is followed by the enzyme Taz1p transferring an acyl chain from a phospholipid (e.g. phosphatidylcholine) to reform cardiolipin.

## Proteins
Glycerol-3-phosphate O-acyltransferase 2 (GPT2, P36148); Glycerol-3-phosphate O-acyltransferase 1 (SCT1, P32784); acyl-CoA:lyso-phospholipid acyltransferase (ALE1, Q08548); Probable 1-acyl-sn-glycerol-3-phosphate acyltransferase (SLC1, P33333); Lipase 4 (TGL4, P36165); Lysophosphatidic acid:oleoyl-CoA acyltransferase 1 (LOA1, Q06508); Lipase 5 (TGL5, Q12043); CDP-diacylglycerol--glycerol-3-phosphate 3-phosphatidyltransferase (PGS1, P25578); Phosphatidate cytidylyltransferase, mitochondrial (TAM41, P53230); Phosphatidylglycerophosphatase GEP4, mitochondrial (GEP4, P38812); Protein UPS1, mitochondrial (UPS1, Q05776); Mitochondrial distribution and morphology protein 34 (MDM34, P53083); Phosphatidate cytidylyltransferase (CDS1, P38221); Mitochondrial distribution and morphology protein 35 (MDM35, O60200); Maintenance of mitochondrial morphology protein 1 (MMM1, P41800); Mitochondrial distribution and morphology protein 10 (MDM10, P18409); Mitochondrial distribution and morphology protein 12 (MDM12, Q92328); Cardiolipin synthase (CMP-forming) (CRD1, Q07560); lipase Cldp1 (CENPK1137D_3078, N1P9W4); transacylase Taz1p (CENPK1137D_1833, N1NWI7)

## Metabolites
(2E)-Hexadecenoyl-CoA; 1-MLCL(0:0/10:0/14:0/16:1(9Z)); 1-palmitoylglycerol 3-phosphate; 2-MLCL(10:0/14:0/16:1(9Z)/0:0); CDP-DG(10:0/14:0); CDP-DG(16:1(9Z)/30:0); CL(10:0/14:0/16:1(9Z)/30:0); Coenzyme A; Cytidine monophosphate; Cytidine triphosphate; Glycerol 3-phosphate; Glycerone phosphate; Hydrogen Ion; NADP; NADPH; PA(10:0/14:0); PG(16:0/16:0); PGP(16:0/16:0); Palmityl-CoA; Phosphate; Pyrophosphate; Water

## Reactions and transport
1. Hydrogen Ion + Glycerone phosphate + NADPH => NADP + Glycerol 3-phosphate
2. (2E)-Hexadecenoyl-CoA + Glycerol 3-phosphate => Coenzyme A + 1-palmitoylglycerol 3-phosphate; catalysed by Glycerol-3-phosphate O-acyltransferase (GPT2, SCT1)
3. Palmityl-CoA + 1-palmitoylglycerol 3-phosphate => Coenzyme A + PA(10:0/14:0); catalysed by oleoyl-CoA: lysophosphatidate acyltransferase (LOA1, ALE1, TGL4, SLC1, TGL5)
4. Transport: PA(10:0/14:0) [Mitochondrial Outer Membrane] => PA(10:0/14:0) [Inner Membrane]; transporter: Ups1/Mdm35p heterodimer (UPS1, MDM35)
5. Transport: PA(10:0/14:0) [Endoplasmic Reticulum] => PA(10:0/14:0) [Mitochondrial Outer Membrane]; transporter: ERMES COMPLEX (MMM1, MDM12, MDM10, MDM34)
6. PA(10:0/14:0) + Cytidine triphosphate + Hydrogen Ion => CDP-DG(10:0/14:0) + Pyrophosphate; catalysed by Phosphatidate cytidylyltransferase (CDS1, TAM41); EC 2.7.7.41
7. CDP-DG(10:0/14:0) + Glycerol 3-phosphate => Cytidine monophosphate + PGP(16:0/16:0) + Hydrogen Ion; catalysed by CDP-diacylglycerol--glycerol-3-phosphate 3-phosphatidyltransferase (PGS1); EC 2.7.8.5
8. Water + PGP(16:0/16:0) => PG(16:0/16:0) + Phosphate; catalysed by Phosphatidylglycerophosphatase GEP4, mitochondrial (GEP4); EC 3.1.3.27
9. PG(16:0/16:0) + CDP-DG(16:1(9Z)/30:0) => Cytidine monophosphate + Hydrogen Ion + CL(10:0/14:0/16:1(9Z)/30:0); catalysed by Cardiolipin synthase (CMP-forming) (CRD1); EC 2.7.8.41
10. CL(10:0/14:0/16:1(9Z)/30:0) => CL(10:0/14:0/16:1(9Z)/30:0) (the change is not specified)
11. CL(10:0/14:0/16:1(9Z)/30:0) => 1-MLCL(0:0/10:0/14:0/16:1(9Z)); catalysed by lipase Cldp1 (CENPK1137D_3078)
12. 1-MLCL(0:0/10:0/14:0/16:1(9Z)) => 2-MLCL(10:0/14:0/16:1(9Z)/0:0)
13. 2-MLCL(10:0/14:0/16:1(9Z)/0:0) => 2-MLCL(10:0/14:0/16:1(9Z)/0:0) (the change is not specified)
14. 2-MLCL(10:0/14:0/16:1(9Z)/0:0) => CL(10:0/14:0/16:1(9Z)/30:0); catalysed by transacylase Taz1p (CENPK1137D_1833)

## References
PMID 8196651, PMID 7961476, PMID 15210723, PMID 7476212, PMID 8789261, PMID 9169874, PMID 11544256, PMID 8196765, PMID 24374639, PMID 7608137, PMID 1332308, PMID 8972579, PMID 8203164